Path2Models BMID000000141172: D-Alanine metabolism
Organism: Bacillus cereus (strain AH187)
4 reactions and 16 genes.
The model assigns no subsystems; reactions are grouped by the KEGG pathway of their KEGG reaction, so a group may be only a fragment of its pathway. Arrows are two-way because the pipeline did not curate directions.

reaction | equation | compartment | EC | gene rule | PMID
D-alanine:D-alanine ligase (ADP-forming) | H(+) + D-alanyl-D-alanine + ADP + phosphate ⇌ 2 D-alanine zwitterion + ATP | intracellular | 6.3.2.4 | BCAH187_A0279 or BCAH187_A2666 or MetaCyc_GHXM_268_MONOMER or MetaCyc_GHXM_2618_MONOMER | -
D-Alanine:2-oxoglutarate aminotransferase | pyruvate + D-glutamate ⇌ D-alanine zwitterion + 2-oxoglutarate | intracellular | 2.6.1.21 | BCAH187_A2366 or BCAH187_A5405 or MetaCyc_GHXM_2319_MONOMER or MetaCyc_GHXM_5329_MONOMER | -
alanine racemase | D-alanine zwitterion ⇌ L-alanine zwitterion | intracellular | 5.1.1.1 | BCAH187_A0286 or BCAH187_A2178 or MetaCyc_GHXM_275_MONOMER or MetaCyc_GHXM_2131_MONOMER | -
D-Alanine:poly(ribitol phosphate) ligase (AMP-forming) | H(+) + diphosphate(3-) + AMP + O-D-alanyl-poly(ribitol phosphate) ⇌ D-alanine zwitterion + poly(ribitol phosphate) + ATP | intracellular | 6.1.1.13 | BCAH187_A1528 or BCAH187_A1530 or MetaCyc_GHXM_1490_MONOMER or MetaCyc_GHXM_1492_MONOMER | -